One subsystem of Leaf359 (apachecolab/GEM-Generation-Pipeline), a genome-scale metabolic model of an organism or community that the file does not name: 4 reactions and 5 genes.

1. Adenine phosphoribosyltransferase, EC 2.4.2.7, 2.4.2.8
   Adenine + 5-Phospho-alpha-D-ribose 1-diphosphate → AMP + Diphosphate  (cytosol)
   Genes: WP_056066084.1

2. Guanine phosphoribosyltransferase, EC 2.4.2.22, 2.4.2.7, 2.4.2.8
   Guanine + 5-Phospho-alpha-D-ribose 1-diphosphate → GMP + Diphosphate  (cytosol)
   Genes: WP_056066084.1 or WP_056068897.1

3. Hypoxanthine phosphoribosyltransferase (Hypoxanthine), EC 2.4.2.8
   Hypoxanthine + 5-Phospho-alpha-D-ribose 1-diphosphate → IMP + Diphosphate  (cytosol)
   Genes: WP_056068897.1

4. Uracil phosphoribosyltransferase, EC 2.4.2.9
   5-Phospho-alpha-D-ribose 1-diphosphate + Uracil → Diphosphate + UMP  (cytosol)
   Genes: WP_056066660.1 or WP_056067163.1 or WP_056072623.1

Genes: WP_056066084.1, WP_056068897.1, WP_056066660.1, WP_056067163.1, WP_056072623.1

Subsystem: Nucleotide salvage pathway